Pyruvate metabolism in Bifidobacterium scardovii JCM 12489 DSM 13734
Subsystem of EMBL GEMs Bifidobacterium scardovii JCM 12489 DSM 13734, a genome-scale metabolic model of Bifidobacterium scardovii JCM 12489 DSM 13734. It holds 8 reactions and 10 genes.
The model file names no subsystems; reactions are grouped by the subsystem or pathway that their identifiers have in BiGG, VMH, KEGG or MetaCyc, so a group may be only a fragment of its pathway.

reaction | equation | compartment | EC | gene rule | PMID
Acetate kinase | Acetate + ATP ⇌ Acetyl phosphate + ADP | cytosol | 2.7.2.15 | BBSC_RS05670 or WP_081893044.1 | -
Phosphotransacetylase | Acetyl-CoA + Phosphate ⇌ Acetyl phosphate + Coenzyme A | cytosol | 2.3.1.8 | pta | -
D-Lactaldehyde NAD+ oxidoreductase (glutathione-formylating) | Reduced glutathione + D-Lactaldehyde + Nicotinamide adenine dinucleotide ⇌ H+ + (R)-S-Lactoylglutathione + Nicotinamide adenine dinucleotide - reduced | cytosol | - | - | -
D-lactate dehydrogenase | D-Lactate + Nicotinamide adenine dinucleotide ⇌ H+ + Nicotinamide adenine dinucleotide - reduced + Pyruvate | cytosol | 1.1.1.28 | BBSC_RS09410 or BBSC_RS03445 | -
Pyruvate formate lyase | Coenzyme A + Pyruvate → Acetyl-CoA + Formate | cytosol | 2.3.1.54 | pflB or (pflA and pflB) | -
Acetaldehyde dehydrogenase (acetylating) | Acetaldehyde + Coenzyme A + Nicotinamide adenine dinucleotide ⇌ Acetyl-CoA + H+ + Nicotinamide adenine dinucleotide - reduced | cytosol | 1.2.1.10 | adhE | -
Alcohol dehydrogenase  reverse rxn  acetaldehyde   ethanol | Acetaldehyde + H+ + Nicotinamide adenine dinucleotide - reduced → Ethanol + Nicotinamide adenine dinucleotide | cytosol | 1.1.1.71 | BBSC_RS03655 | -
Alcohol dehydrogenase (ethanol) | Ethanol + Nicotinamide adenine dinucleotide ⇌ Acetaldehyde + H+ + Nicotinamide adenine dinucleotide - reduced | cytosol | 1.1.1.71 | BBSC_RS06125 or BBSC_RS03655 | -